Lactobacillus plantarum strain RI-147 (Tjmoutinho/Lactobacillus): Primary bile acid biosynthesis
Organism: Lactiplantibacillus plantarum
6 reactions and 5 genes.
The model file names no subsystems; reactions are grouped by the subsystem or pathway that their identifiers have in BiGG, VMH, KEGG or MetaCyc, so a group may be only a fragment of its pathway.

1. chenodeoxycholoyltaurine amidohydrolase (rxn02796_c), EC 3.5.1.24, 3.5.1.74
   H2O + Taurochenodeoxycholate <-> Taurine + Chenodiol  (cytosol)
   Genes: 1590_._379_._peg_._1518

2. Taurocholate amidohydrolase (rxn02015_c), EC 3.5.1.24
   H2O + Taurocholate <-> Taurine + Cholate  (cytosol)
   Genes: 1590_._379_._peg_._1518

3. Glycocholate amidohydrolase (rxn04068_c), EC 3.5.1.24
   H2O + Glycocholate <-> Glycine + Cholate  (cytosol)
   Genes: 1590_._379_._peg_._1518

4. Glycochenodeoxycholate amidohydrolase (rxn02795_c), EC 3.5.1.24
   H2O + Glycochenodeoxycholate <-> Glycine + Chenodiol  (cytosol)
   Genes: 1590_._379_._peg_._1518

5. 3alpha,7alpha,12alpha-trihydroxy-5beta-cholanoyl-CoA:propanoyl-CoA C-acyltransferase (rxn02639_c), EC 2.3.1.176
   Propionyl-CoA + Choloyl-CoA <-> CoA + 3alpha,7alpha,12alpha-Trihydroxy-5beta-24-oxocholestanoyl-CoA  (cytosol)
   Genes: 1590_._379_._peg_._1560 or 1590_._379_._peg_._1721 or 1590_._379_._peg_._246 or 1590_._379_._peg_._388

6. Propanoyl-CoA:acetyl-CoA C-acyltransferase (rxn14138_c), EC 2.3.1.176
   Propionyl-CoA + Chenodeoxycholoyl-CoA <-> CoA + 3alpha,7alpha-Dihydroxy-5beta-24-oxocholestanoyl-CoA  (cytosol)
   Genes: 1590_._379_._peg_._1560 or 1590_._379_._peg_._1721 or 1590_._379_._peg_._246 or 1590_._379_._peg_._388